Reactions with no subsystem in Bacillus thuringiensis serovar kurstaki str. HD73
Subsystem of Path2Models BMID000000142087, a genome-scale metabolic model of Bacillus thuringiensis serovar kurstaki str. HD73. It holds 22 reactions and 50 genes.

reaction | equation | compartment | EC | gene rule | PMID
MNXR56677_i: succinate:acceptor oxidoreductase | AH2 + fumarate(2-) <-> succinate(2-) + an oxidized electron acceptor | intracellular | 1.3.99.1 | HD73_4809 or HD73_4810 or HD73_4811 | -
MNXR15807_i: O3-acetyl-L-serine:thiosulfate 2-amino-2-carboxyethyltransferase (reducing, L-cysteine-forming) | H(+) + thioredoxin + trioxidosulfanidosulfate(1-) + O-acetyl-L-serine zwitterion <-> thioredoxin disulfide + acetate + L-cysteine zwitterion + HSO(3)(-) | intracellular | 2.5.1.47, 2.5.1.49, 4.2.99.8 | HD73_0067 or HD73_2012 or HD73_4681 or HD73_5819 | -
MNXR1171_i: citrate oxaloacetate-lyase (forming acetate from the pro-S carboxymethyl group of citrate) | citrate <-> acetate + oxaloacetate | intracellular | 4.1.3.6 | HD73_2572 or HD73_4889 | -
MNXR4427_i: methanol:hydrogen-peroxide oxidoreductase | 2 H2O + formaldehyde <-> methanol + hydrogen peroxide | intracellular | 1.11.1.21, 1.11.1.6, 1.11.1.7 | HD73_0980 or HD73_1376 or HD73_2954 | -
MNXR14767_i: Cystathionine L-homocysteine-lyase (deaminating) | H2O + cystathionine <-> homocysteine zwitterion + NH4(+) + pyruvate | intracellular | 4.4.1.8 | HD73_4561 or HD73_4680 or HD73_5202 | -
MNXR56370_i: 2-Acetolactate pyruvate-lyase (carboxylating) | pyruvate + 2-Hydroxyethyl-ThPP <-> H(+) + 2-acetyllactate + Thiamine diphosphate | intracellular | 2.2.1.6 | HD73_1000 or HD73_1627 or HD73_1628 or HD73_2026 or HD73_2027 | -
MNXR4132_i: pyruvate:NAD+ 2-oxidoreductase (CoA-acetylating) | CoA + pyruvate + NAD(+) <-> NADH(2-) + CO(2) + acetyl-CoA(4-) | intracellular | 1.2.1.-, 1.2.1.51, 1.2.4.1, 1.8.1.4, 2.3.1.12 | HD73_0578 or HD73_3213 or HD73_3215 or HD73_3216 or HD73_3217 or HD73_4253 or HD73_4254 or HD73_4255 or HD73_4256 or HD73_4465 | -
MNXR48676_i: Acetyl-CoA:carbon-dioxide ligase (ADP-forming) | acetyl-CoA(4-) + Carboxybiotin-carboxyl-carrier protein <-> malonyl-CoA(5-) + Holo-[carboxylase] | intracellular | 6.4.1.2 | HD73_3474 or HD73_3475 or HD73_4486 or HD73_4487 or HD73_4895 or HD73_4896 | -
MNXR48675_i: biotin-carboxyl-carrier-protein:carbon-dioxide ligase (ADP-forming) | ATP + bicarbonate + Holo-[carboxylase] <-> Carboxybiotin-carboxyl-carrier protein + ADP + phosphate | intracellular | 6.3.4.14 | HD73_3475 or HD73_4486 or HD73_3474 or HD73_4487 or HD73_4895 or HD73_4896 | -
MNXR48459_i: 3-methyl-2-oxobutanoate:[dihydrolipoyllysine-residue (2-methylpropanoyl)transferase] lipoyllysine 2-oxidoreductase (decarboxylating, acceptor-2-methylpropanoylating) | H(+) + 3-methyl-2-oxobutanoate + Enzyme N6-(lipoyl)lysine <-> CO(2) + [Dihydrolipoyllysine-residue (2-methylpropanoyl)transferase] S-(2-methylpropanoyl)dihydrolipoyllysine | intracellular | 1.2.4.4 | HD73_4463 or HD73_4464 | -
MNXR48658_i: (S)-3-Methyl-2-oxopentanoate:[dihydrolipoyllysine-residue (2-methylpropanoyl)transferase] lipoyllysine 2-oxidoreductase (decarboxylating, acceptor-2-methylpropanoylating) | H(+) + (S)-3-methyl-2-oxovalerate + Enzyme N6-(lipoyl)lysine <-> CO(2) + [Dihydrolipoyllysine-residue (2-methylpropanoyl)transferase] S-(2-methylbutanoyl)dihydrolipoyllysine | intracellular | 1.2.4.4 | HD73_4463 or HD73_4464 | -
MNXR48460_i: 4-methyl-2-oxopentanoate:[dihydrolipoyllysine-residue (2-methylpropanoyl)transferase] lipoyllysine 2-oxidoreductase (decarboxylating, acceptor-2-methylpropanoylating) | H(+) + 4-methyl-2-oxopentanoate + Enzyme N6-(lipoyl)lysine <-> CO(2) + [Dihydrolipoyllysine-residue (2-methylpropanoyl)transferase] S-(3-methylbutanoyl)dihydrolipoyllysine | intracellular | 1.2.4.4 | HD73_4463 or HD73_4464 | -
MNXR595_i: 2-Oxoglutarate dehydrogenase complex | CoA + 2-oxoglutarate + NAD(+) <-> NADH(2-) + CO(2) + succinyl-CoA(5-) | intracellular | 1.2.1.52, 1.2.4.2, 1.8.1.4, 2.3.1.61 | HD73_1488 or HD73_1489 or HD73_3217 or HD73_4059 or HD73_4060 or HD73_4253 or HD73_4465 | -
MNXR48458_i: 2-oxoglutarate:[dihydrolipoyllysine-residue succinyltransferase]-lipoyllysine 2-oxidoreductase (decarboxylating, acceptor-succinylating) | 2 H(+) + 2-oxoglutarate + Enzyme N6-(lipoyl)lysine <-> CO(2) + [Dihydrolipoyllysine-residue succinyltransferase] S-succinyldihydrolipoyllysine | intracellular | 1.2.4.2 | HD73_1488 or HD73_1489 or HD73_3217 or HD73_4059 or HD73_4060 or HD73_4253 or HD73_4465 | -
MNXR55423_i: R09094 | H(+) + formate <-> CO(2) + H2 | intracellular | - | HD73_0662 or HD73_3845 | -
MNXR5662_i: RXN-13158.c | NAD(+) + (2R,3S)-3-isopropylmalate(2-) <-> NADH(2-) + CO(2) + 4-methyl-2-oxopentanoate | intracellular | 1.1.1.85 | HD73_1631 | -
MNXR2968_i: L-Histidinol:NAD+ oxidoreductase | 3 H(+) + 2 NADH(2-) + L-histidine zwitterion <-> L-histidinol(1+) + H2O + 2 NAD(+) | intracellular | 1.1.1.23 | HD73_1636 | -
MNXR30608_i: citrate hydroxymutase | isocitrate(3-) <-> citrate | intracellular | 4.2.1.3 | HD73_3890 | -
MNXR6217_i: 3-isopropylmalate dehydratase | (2S)-2-isopropylmalate(2-) <-> (2R,3S)-3-isopropylmalate(2-) | intracellular | 4.2.1.33 | HD73_1632 or HD73_1633 | -
BIOMASS_REACTION | glycine + L-tyrosine zwitterion + L-aspartate(1-) + L-lysinium(1+) + L-threonine zwitterion + L-isoleucine zwitterion + L-leucine zwitterion + L-valine zwitterion + L-argininium(1+) + L-asparagine zwitterion + glutamate(1-) + L-glutamine zwitterion + L-proline + L-histidine zwitterion + L-alanine zwitterion + L-serine + L-cysteine zwitterion + L-methionine zwitterion + L-phenylalanine + L-tryptophan zwitterion + AMP + GMP(3-) + CMP + UMP(2-) + dAMP + dGMP(2-) + dCMP(2-) + dTMP + glycogen + ATP -> ADP + phosphate + biomass | biomass | - | - | -
MNXR17319_i: R07465 | 2-iminoacetate + C15815 + L-tyrosine zwitterion <-> 4-methyl-5-(2-phosphonatooxyethyl)thiazole(2-) | intracellular | - | HD73_0867 | -
MNXR17318_i: R07464 | 4-methyl-5-(2-phosphonatooxyethyl)thiazole(2-) <-> C15815 + 1-deoxy-D-xylulose 5-phosphate(2-) + L-tyrosine zwitterion | intracellular | - | HD73_0867 | -

Genes: HD73_4809, HD73_4810, HD73_4811, HD73_3475, HD73_4486, HD73_3474, HD73_4487, HD73_4895, HD73_4896, HD73_0067, HD73_2012, HD73_4681, HD73_5819, HD73_1000, HD73_1627, HD73_1628, HD73_2026, HD73_2027, HD73_0980, HD73_1376, HD73_2954, HD73_0867, HD73_4561, HD73_4680, HD73_5202, HD73_4463, HD73_4464, HD73_3890, HD73_0578, HD73_3213, HD73_3215, HD73_3216, HD73_3217, HD73_4253, HD73_4254, HD73_4255, HD73_4256, HD73_4465, HD73_1488, HD73_1489, HD73_4059, HD73_4060, HD73_2572, HD73_4889, HD73_0662, HD73_3845, HD73_1631, HD73_1632, HD73_1633, HD73_1636